One subsystem of Path2Models BMID000000142516, a genome-scale metabolic model of Thermus thermophilus JL-18: 1 reaction and 4 genes.
The model assigns no subsystems; reactions are grouped by the KEGG pathway of their KEGG reaction, so a group may be only a fragment of its pathway. Arrows are two-way because the pipeline did not curate directions.

1. Acetyl-CoA:carbon-dioxide ligase (ADP-forming), EC 6.4.1.2
   H(+) + malonyl-CoA(5-) + ADP + phosphate ⇌ acetyl-CoA(4-) + ATP + bicarbonate  (intracellular)
   Genes: TtJL18_0276 or TtJL18_0277 or TtJL18_0936 or TtJL18_0937
   KEGG R00742

Genes: TtJL18_0276, TtJL18_0277, TtJL18_0936, TtJL18_0937

Subsystem: Aflatoxin biosynthesis